Path2Models BMID000000141618: Limonene and pinene degradation
Organism: Nocardioides sp. (strain BAA-499 / JS614)
15 reactions and 16 genes.
The model assigns no subsystems; reactions are grouped by the KEGG pathway of their KEGG reaction, so a group may be only a fragment of its pathway. Arrows are two-way because the pipeline did not curate directions.

1. alpha-Pinene dehydrogenase (MNXR60106_i), EC 1.14.-.-
   H2O + Myrtenol + an oxidized electron acceptor <=> AH2 + dioxygen + alpha-pinene  (intracellular)
   Genes: Noca_2162

2. alpha-Pinene monooxygenase (MNXR60109_i), EC 1.14.-.-
   H2O + pinocarveol <=> 2 H(+) + dioxygen + alpha-pinene + 2 e(-)  (intracellular)
   Genes: Noca_2162

3. (1S,4R)-1-hydroxymenth-8-en-2-one,NADPH:oxygen oxidoreductase (MNXR16599_i), EC 1.14.13.105
   H2O + NADP(+) + (4R)-7-hydroxy-4-isoprenyl-7-methyl-2-oxo-oxepanone <=> H(+) + (1S,4R)-1-hydroxylimonen-2-one + dioxygen + NADPH  (intracellular)

4. (1S,2S,4R)-menth-8-ene-1,2-diol:NAD+ 2-oxidoreductase (MNXR8856_i), EC 1.1.1.297
   H(+) + NADH(2-) + (1S,4R)-1-hydroxylimonen-2-one <=> (1S,2S,4R)-limonene-1,2-diol + NAD(+)  (intracellular)

5. limonene-1,2-epoxide hydrolase (MNXR9824_i), EC 3.3.2.8
   H2O + (4R)-limonene 1beta,2beta-epoxide <=> (1S,2S,4R)-limonene-1,2-diol  (intracellular)
   Genes: Noca_0391 or MetaCyc_GH4V_401_MONOMER

6. Aldehyde:NAD+ oxidoreductase (MNXR4546_i), EC 1.2.1.3
   H2O + perillyl aldehyde + NAD(+) <=> 2 H(+) + NADH(2-) + perillate  (intracellular)
   Genes: Noca_0846 or Noca_1053 or Noca_2092 or Noca_2095 or Noca_4004 or Noca_4281

7. (1R,2R,4S)-menth-8-ene-1,2-diol:NAD+ 2-oxidoreductase (MNXR8857_i), EC 1.1.1.297
   H(+) + NADH(2-) + (1R,4S)-1-hydroxylimonen-2-one <=> (1R,2R,4S)-limonene-1,2-diol + NAD(+)  (intracellular)

8. limonene-1,2-epoxide hydrolase (MNXR9821_i), EC 3.3.2.8
   H2O + a (4S)-1,2-epoxymenth-8-ene <=> (1R,2R,4S)-limonene-1,2-diol  (intracellular)
   Genes: Noca_0391 or MetaCyc_GH4V_401_MONOMER

9. limonene,NADPH:oxygen oxidoreductase (MNXR18846_i), EC 1.14.13.107
   H2O + (4R)-limonene 1beta,2beta-epoxide + NADP(+) <=> H(+) + dioxygen + NADPH + (4R)-limonene  (intracellular)

10. (1R,4S)-1-hydroxymenth-8-en-2-one,NADPH:oxygen oxidoreductase (MNXR18843_i), EC 1.14.13.105
   H2O + NADP(+) + (4S)-7-hydroxy-4-isoprenyl-7-methyl-2-oxo-oxepanone <=> H(+) + (1R,4S)-1-hydroxylimonen-2-one + dioxygen + NADPH  (intracellular)

11. (S)-limonene,NADPH:oxygen oxidoreductase (MNXR18842_i), EC 1.14.13.107
   H2O + NADP(+) + a (4S)-1,2-epoxymenth-8-ene <=> H(+) + dioxygen + NADPH + (4S)-limonene  (intracellular)

12. trans-2-Methyl-5-isopropylhexa-2,5-dienoyl-CoA hydro-lyase (MNXR4971_i), EC 4.2.1.17
   3-Hydroxy-2,6-dimethyl-5-methylene-heptanoyl-CoA <=> trans-2-Methyl-5-isopropylhexa-2,5-dienoyl-CoA + H2O  (intracellular)
   Genes: Noca_0288 or Noca_0802 or Noca_2127 or Noca_2726 or Noca_2743 or Noca_4139 or Noca_4562

13. cis-2-Methyl-5-isopropylhexa-2,5-dienoyl-CoA hydro-lyase (MNXR1023_i), EC 4.2.1.17
   3-Hydroxy-2,6-dimethyl-5-methylene-heptanoyl-CoA <=> cis-2-Methyl-5-isopropylhexa-2,5-dienoyl-CoA + H2O  (intracellular)
   Genes: Noca_0288 or Noca_0802 or Noca_2127 or Noca_2726 or Noca_2743 or Noca_4139 or Noca_4562

14. R09392 (MNXR18845_i), EC 1.14.13.105
   H(+) + (3R)-3-isopropenyl-6-oxoheptanoate <=> (4R)-7-hydroxy-4-isoprenyl-7-methyl-2-oxo-oxepanone  (intracellular)

15. R09391 (MNXR18844_i), EC 1.14.13.105
   H(+) + (3S)-3-isopropenyl-6-oxoheptanoate <=> (4S)-7-hydroxy-4-isoprenyl-7-methyl-2-oxo-oxepanone  (intracellular)